Pathway: Phenylalanine, tyrosine and tryptophan biosynthesis - Micromonospora sp. FIMYZ51
KEGG pathway micf00400
Organism: Micromonospora sp. FIMYZ51 (Prokaryotes > Bacteria > Actinomycetota > Micromonospora)
Derived from the reference map by orthology, which does not show that the pathway is active here.
Only part of this genome's gene assignments is listed here.
Class: Metabolism > Amino acid metabolism

## Reactions
2-Dehydro-3-deoxy-D-arabino-heptonate 7-phosphate => 3-Dehydroquinate. 2-Dehydro-3-deoxy-D-arabino-heptonate 7-phosphate <=> 3-Dehydroquinate + Orthophosphate (R03083, EC 4.2.3.4). Catalysed by 3-dehydroquinate synthase: aroB (QQG74_11985).
3-Dehydroquinate <=> 3-Dehydroshikimate. 3-Dehydroquinate <=> 3-Dehydroshikimate + H2O (R03084, EC 4.2.1.10). Catalysed by 3-dehydroquinate dehydratase II: aroQ (QQG74_11990).
Shikimate 3-phosphate <=> 5-O-(1-Carboxyvinyl)-3-phosphoshikimate. Phosphoenolpyruvate + Shikimate 3-phosphate <=> Orthophosphate + 5-O-(1-Carboxyvinyl)-3-phosphoshikimate (R03460, EC 2.5.1.19). Catalysed by 3-phosphoshikimate 1-carboxyvinyltransferase: aroA (QQG74_26880).
5-O-(1-Carboxyvinyl)-3-phosphoshikimate => Chorismate. 5-O-(1-Carboxyvinyl)-3-phosphoshikimate <=> Chorismate + Orthophosphate (R01714, EC 4.2.3.5). Catalysed by chorismate synthase: aroC (QQG74_11965).
N-(5-Phospho-D-ribosyl)anthranilate <=> 1-(2-Carboxyphenylamino)-1-deoxy-D-ribulose 5-phosphate (R03509, EC 5.3.1.24). Catalysed by phosphoribosyl isomerase A: priA (QQG74_23330).
Indoleglycerol phosphate <=> L-Tryptophan. L-Serine + Indoleglycerol phosphate <=> L-Tryptophan + D-Glyceraldehyde 3-phosphate + H2O (R02722, EC 4.2.1.20). Catalysed by tryptophan synthase alpha chain: trpA (QQG74_22750).
Prephenate => Phenylpyruvate. Prephenate <=> Phenylpyruvate + H2O + CO2 (R01373, EC 4.2.1.51). Catalysed by prephenate dehydratase: pheA (QQG74_31190).
L-Arogenate => L-Phenylalanine. L-Arogenate <=> L-Phenylalanine + H2O + CO2 (R00691, EC 4.2.1.51). Catalysed by prephenate dehydratase: pheA.
Indoleglycerol phosphate <=> Indole. Indoleglycerol phosphate <=> Indole + D-Glyceraldehyde 3-phosphate (R02340, EC 4.2.1.20). Catalysed by tryptophan synthase alpha chain: trpA.
Indole => L-Tryptophan. L-Serine + Indole <=> L-Tryptophan + H2O (R00674, EC 4.2.1.20). Catalysed by tryptophan synthase alpha chain: trpA.
